The Consensus Genome-Scale Metabolic Model of Yeast (saranicolesousa/S4WC): Oxidative phosphorylation
Organism: Saccharomyces cerevisiae S288C
15 reactions and 73 genes.

- ADP [mitochondrion] + 3 H+ [cytoplasm] + phosphate [mitochondrion] ⇌ ATP [mitochondrion] + 2 H+ [mitochondrion] + H2O [mitochondrion]. ATP synthase (EC 3.6.3.14), encoded by ATP8 and ATP6 and OLI1 and ATP1 and ATP3 and ATP16 and ATP5 and ATP17 and ATP2 and ATP7 and ATP14 and ATP18 and ATP4 and ATP15 and TIM11 and ATP20 and ATP19. PMID 6223276, 10576729.
- diphosphate + H2O → H+ + 2 phosphate in the cytoplasm. inorganic diphosphatase (EC 3.6.1.1), encoded by IPP1. PMID 8224193.
- diphosphate + H2O → H+ + 2 phosphate in the mitochondrion. inorganic diphosphatase (EC 3.6.1.1), encoded by PPA2. PMID 1648084.
- H+ [cytoplasm] + NADH [cytoplasm] + ubiquinone-6 [mitochondrion] → NAD [cytoplasm] + ubiquinol-6 [mitochondrion]. NADH dehydrogenase, cytosolic/mitochondrial (EC 1.6.5.9), encoded by NDE2 or NDE1. PMID 9733747.
- H+ + NADH + ubiquinone-6 → NAD + ubiquinol-6 in the mitochondrion. NADH:ubiquinone oxidoreductase (EC 1.6.5.9), encoded by NDI1.
- ATP [cytoplasm] + H+ [cytoplasm] + H2O [cytoplasm] → ADP [cytoplasm] + 2 H+ [Golgi] + phosphate [cytoplasm]. V-ATPase, Golgi (EC 3.1.-.-, 3.6.3.14), encoded by (YPR170W-B and VMA2 and VMA1 and VMA4 and VMA16 and VMA3 and VMA5 and VMA6 and VMA8 and VMA11 and STV1 and VMA7 and VMA13 and VMA10 and VOA1 and VMA9) or (VMA2 and VMA1 and VMA4 and VMA16 and VMA3 and VMA5 and VMA6 and VMA8 and VMA11 and STV1 and VMA7 and VMA13 and VMA10 and VOA1 and VMA9). PMID 11278748, 11836511.
- ATP [cytoplasm] + H+ [cytoplasm] + H2O [cytoplasm] → ADP [cytoplasm] + 2 H+ [vacuole] + phosphate [cytoplasm]. V-ATPase, vacuole (EC 3.1.-.-, 3.6.3.14), encoded by (VMA2 and VMA1 and VMA3 and VMA8 and VMA7 and VMA16 and VMA10 and VMA5 and VMA6 and VPH1 and VMA4 and VMA11 and VMA13 and YPR170W-B and VOA1 and VMA9) or (VMA2 and VMA1 and VMA3 and VMA8 and VMA7 and VMA16 and VMA10 and VMA5 and VMA6 and VPH1 and VMA4 and VMA11 and VMA13 and VOA1 and VMA9). PMID 11278748, 11836511.
- 2 ATP [cytoplasm] + H2O [cytoplasm] → 2 ADP [cytoplasm] + H+ [cytoplasm] + polyphosphate [vacuole]. polyphosphate polymerase, c (EC 2.7.4.1), encoded by VTC4. Volatile esters and polyphosphate curation (PR #337)
- H2O + polyphosphate → H+ + 2 phosphate in the vacuole. polyphosphate phosphohydrolase, v (EC 3.6.1.10, 3.6.1.11), encoded by PPX1 or PPN1. Volatile esters and polyphosphate curation (PR #337)
- H2O + polyphosphate → H+ + 2 phosphate in the mitochondrion. polyphosphate phosphohydrolase, m (EC 3.6.1.10, 3.6.1.11), encoded by PPX1 or PPN1. Volatile esters and polyphosphate curation (PR #337)
- H2O + polyphosphate → H+ + 2 phosphate in the nucleus. polyphosphate phosphohydrolase, n (EC 3.6.1.10, 3.6.1.11), encoded by PPX1 or PPN1. Volatile esters and polyphosphate curation (PR #337)
- 2 ferrocytochrome c + hydrogen peroxide → 2 ferricytochrome c + 2 H2O in the mitochondrion. ferrocytochrome-c:hydrogen-peroxide oxidoreductase (EC 1.11.1.5), encoded by (CYC7 and CCP1) or (CYC1 and CCP1). MetaNetX ID curated (PR #220)
- 2 ferricytochrome c [mitochondrion] + 1.266 H+ [mitochondrion] + ubiquinol-6 [mitochondrion] → 2 ferrocytochrome c [mitochondrion] + 2.532 H+ [cytoplasm] + ubiquinone-6 [mitochondrion]. ubiquinol:ferricytochrome c reductase (EC 1.10.2.2), encoded by (COB and COR1 and QCR7 and RIP1 and CYC7 and QCR6 and QCR9 and QCR10 and QCR8 and CYT1 and QCR2) or (COB and COR1 and QCR7 and RIP1 and QCR6 and QCR9 and QCR10 and QCR8 and CYC1 and CYT1 and QCR2).
- ferrocytochrome c [mitochondrion] + 1.266 H+ [mitochondrion] + 0.25 oxygen [mitochondrion] → ferricytochrome c [mitochondrion] + 0.633 H+ [cytoplasm] + 0.5 H2O [mitochondrion]. ferrocytochrome-c:oxygen oxidoreductase (EC 1.9.3.1), encoded by (COX1 and COX2 and COX3 and COX9 and CYC7 and COX4 and COX13 and COX6 and COX5B and COX12 and COX8 and COX7) or (COX1 and COX2 and COX3 and COX9 and CYC7 and COX4 and COX13 and COX6 and COX12 and COX8 and COX7 and COX5A) or (COX1 and COX2 and COX3 and COX9 and COX4 and COX13 and COX6 and COX5B and CYC1 and COX12 and COX8 and COX7) or (COX1 and COX2 and COX3 and COX9 and COX4 and COX13 and COX6 and CYC1 and COX12 and COX8 and COX7 and COX5A) or (COX1 and COX2 and COX3 and COX9 and COX23 and COX20 and COX18 and COX16 and COX11 and COX19). PMID 21964735. MetaNetX ID curated (PR #220)
- 2 ferricytochrome c [mitochondrion] + 2 thiosulfate [cytoplasm] ⇌ 2 ferrocytochrome c [mitochondrion] + tetrathionate [cytoplasm]. thiosulfate:ferricytochrome-c oxidoreductase (EC 1.8.2.2), no gene assigned. added after the Biolog update (PR #149); R00029;tetrathionate_S Source | MetaNetX ID curated (PR #220) | KEGG ID curated (PR #220) | model.S(2597,3743) curated (PR #222) | model.S(2598,3743) curated (PR #222)

Genes: ATP8, ATP6, OLI1, ATP1, ATP3, ATP16, ATP5, ATP17, ATP2, ATP7, ATP14, ATP18, ATP4, ATP15, TIM11, ATP20, ATP19, CYC7, CCP1, CYC1, COX1, COX2, COX3, COX9, COX4, COX13, COX6, COX5B, COX12, COX8, COX7, COX5A, COX23, COX20, COX18, COX16, COX11, COX19, COB, COR1, QCR7, RIP1, QCR6, QCR9, QCR10, QCR8, CYT1, QCR2, IPP1, PPA2, NDE2, NDE1, NDI1, YPR170W-B, VMA2, VMA1, VMA4, VMA16, VMA3, VMA5, VMA6, VMA8, VMA11, STV1, VMA7, VMA13, VMA10, VOA1, VMA9, VPH1, VTC4, PPX1, PPN1